De Novo Triacylglycerol Biosynthesis TG(14:1(9Z)/24:1(15Z)/20:3(5Z,8Z,11Z)) (PW155938)

Organism: Bos taurus
Category: Metabolic
Propagated by homology from PW021799

Description
A triglyceride (TG, triacylglycerol, TAG, or triacylglyceride) is an ester derived from glycerol and three fatty acids. Triglycerides are the main constituents of body fat in humans and other animals, as well as vegetable fat. They are also present in the blood to enable the bidirectional transference of adipose fat and blood glucose from the liver, and are a major component of human skin oils. (Wikipedia) De novo biosynthesis of triglycerides is also known as the phosphatidic acid pathway, and it is mainly associated with the liver and adipose tissue. All membrane-localized enzymes are coloured dark green in the image. First, dihydroxyacetone phosphate (or glycerone phosphate) from glycolysis is used by the cytosolic enzyme glycerol-3-phosphate dehydrogenase [NAD(+)] to synthesize sn-glycerol 3-phosphate. Second, the mitochondrial outer membrane enzyme glycerol-3-phosphate acyltransferase esterifies an acyl-group to the sn-1 position of sn-glycerol 3-phosphate to form 1-acyl-sn-glycerol 3-phosphate (lysophosphatidic acid or LPA). The next three steps are localized to the endoplasmic reticulum membrane. The enzyme 1-acyl-sn-glycerol-3-phosphate acyltransferase converts LPA into phosphatidic acid (1,2-diacyl-sn-glycerol 3-phosphate) by esterifying an acyl-group to the sn-2 position of the glycerol backbone. Next, magnesium-dependent phosphatidate phosphatase catalyzes the conversion of phosphatidic acid into diacylglycerol. Last, the enzyme diacylglycerol O-acyltransferase synthesizes triacylglycerol from diacylglycerol and a fatty acyl-CoA.